One subsystem of M_xanthus_model_V5_2 (BondonMickael/M_xanthus-E_coli-Predation), a genome-scale metabolic model of an organism or community that the file does not name: 5 reactions and 3 genes.
The model file names no subsystems; reactions are grouped by the subsystem or pathway that their identifiers have in BiGG, VMH, KEGG or MetaCyc, so a group may be only a fragment of its pathway.

- 1,2-Dianteisoheptadecanoyl-sn-glycerol + ATP <-> 1,2-dianteisoheptadecanoyl-sn-glycerol 3-phosphate + ADP in the cytosol. anteisoheptadecanoyl-Diacylglycerol kinase (EC 2.7.1.107), encoded by MXAN_2813.
- 2 Geranylgeranyl diphosphate -> H+ + PPi + Prephytoene diphosphate in the cytosol. Geranylgeranyl-diphosphate:geranylgeranyl-diphosphate geranylgeranyltransferase [c] (EC 2.5.1.32, 2.5.1.99), encoded by MXAN_0896.
- Prephytoene diphosphate -> H+ + All-trans-Phytoene + PPi in the cytosol. prephytoene diphosphate:geranylgeranyl-diphosphate geranylgeranyltransferase [c] (EC 2.5.1.32), encoded by MXAN_0896.
- Prephytoene diphosphate -> Phytoene + H+ + PPi in the cytosol. prephytoene diphosphate:geranylgeranyl-diphosphate geranylgeranyltransferase [c] (EC 2.5.1.32), encoded by MXAN_0896.
- 4,4'-Diapolycopene + FADH2 -> 4,4'-Diaponeurosporene + FAD + H+ in the cytosol. 4,4'-diapophytoene:FAD oxidoreductase [c] (EC 1.3.8.2), encoded by MXAN_7517.

Genes: MXAN_0896, MXAN_2813, MXAN_7517

Subsystem: Carotenoid biosynthesis